2702.153 (emmamglass/bacterialvaginosis_interactions): Selenocompound metabolism
Organism: Gardnerella vaginalis
4 reactions and 10 genes.
The model file names no subsystems; reactions are grouped by the subsystem or pathway that their identifiers have in BiGG, VMH, KEGG or MetaCyc, so a group may be only a fragment of its pathway.
Identifiers like pcay:FRD00_13355 are KEGG genes, often of other species, which seem to stand in for this genome's matching genes.

1. ATP:selenate adenylyltransferase (rxn23129_c), EC 2.7.7.4
   Selenate + ATP <=> PPi + Adenylylselenate  (cytosol)
   Genes: pcay:FRD00_13355 or azt:TSH58p_03810 or pmob:HG718_01310 or rpe:RPE_1761 or abq:ABAZ39_06030

2. 5-methyltetrahydropteroyltri-L-glutamate:L-selenohomocysteine Se-methyltransferase (rxn16206_c), EC 2.1.1.13, 2.1.1.14
   Selenohomocysteine + 5-Methyltetrahydropteroyltri-L-glutamate <=> Tetrahydropteroyltri-L-glutamate + Selenomethionine  (cytosol)
   Genes: gva:HMPREF0424_0934 or daa:AKL17_2636

3. Hydrogen selenide:NADP+ oxidoreductase (rxn32752_c), EC 1.8.1.-, 1.8.1.9
   Selenite + 3 NADPH + 4 H+ <=> Selenide + 3 H2O + 3 NADP  (cytosol)
   Genes: gvg:HMPREF0421_20118 or cmr:Cycma_1744 or myv:G155_14230

4. methaneselenol:NADP+ oxidoreductase (rxn16213_c), EC 1.8.1.9
   Methylselenic acid + 2 NADPH + 3 H+ <=> Methaneselenol + 2 H2O + 2 NADP  (cytosol)
   Genes: gvg:HMPREF0421_20118 or cmr:Cycma_1744 or myv:G155_14230

Genes: pcay:FRD00_13355, azt:TSH58p_03810, pmob:HG718_01310, rpe:RPE_1761, abq:ABAZ39_06030, gva:HMPREF0424_0934, daa:AKL17_2636, gvg:HMPREF0421_20118, cmr:Cycma_1744, myv:G155_14230